A KEGG organism pathway
Organism: Cucumis melo (muskmelon) (Eukaryotes > Plants > Eudicots > Cucumber family)
Projected from a reference pathway through KEGG orthologs, so not all of it need apply to this organism.

[Reaction sequence 1]
(1) ADP => dADP. dADP + Thioredoxin disulfide + H2O <=> Thioredoxin + ADP (R02017, EC 1.17.4.1). Catalysed by ribonucleoside-diphosphate reductase subunit M1: 103485237; ribonucleoside-diphosphate reductase subunit M2: 103491720, 127149767.
(2) dADP <=> dATP. ATP + dADP <=> ADP + dATP (R01137, EC 2.7.4.6). Catalysed by nucleoside-diphosphate kinase: 103483100, 103484201, 103493101.
(3) New starting compound: GDP => dGDP. dGDP + Thioredoxin disulfide + H2O <=> GDP + Thioredoxin (R02019, EC 1.17.4.1). Catalysed by ribonucleoside-diphosphate reductase subunit M1: 103485237; ribonucleoside-diphosphate reductase subunit M2: 103491720, 127149767.
(4) dGDP <=> dGTP. ATP + dGDP <=> ADP + dGTP (R01857, EC 2.7.4.6). Catalysed by nucleoside-diphosphate kinase: 103483100, 103484201, 103493101.
(5) New starting compound: CDP => dCDP. dCDP + Thioredoxin disulfide + H2O <=> Thioredoxin + CDP (R02024, EC 1.17.4.1). Catalysed by ribonucleoside-diphosphate reductase subunit M1: 103485237; ribonucleoside-diphosphate reductase subunit M2: 103491720, 127149767.
(6) dCDP <=> dCTP. ATP + dCDP <=> ADP + dCTP (R02326, EC 2.7.4.6). Catalysed by nucleoside-diphosphate kinase: 103483100, 103484201, 103493101.
(7) New starting compound: UDP <=> dUDP. dUDP + Thioredoxin disulfide + H2O <=> Thioredoxin + UDP (R02018, EC 1.17.4.1). Catalysed by ribonucleoside-diphosphate reductase subunit M1: 103485237; ribonucleoside-diphosphate reductase subunit M2: 103491720, 127149767.
(8) dUDP <=> dUTP. ATP + dUDP <=> ADP + dUTP (R02331, EC 2.7.4.6). Catalysed by nucleoside-diphosphate kinase: 103483100, 103484201, 103493101.

[Reaction sequence 2]
(1) UDP <=> dUDP. Reaction R02018 (103485237, 103491720, 127149767), as in step 7 of reaction sequence 1.
(2) dUDP <=> dUTP. Reaction R02331 (103483100, 103484201, 103493101), as in step 8 of reaction sequence 1.
(3) dUTP => dUMP. dUTP + H2O <=> dUMP + Diphosphate (R02100, EC 3.6.1.23). Catalysed by dUTP diphosphatase: 103487963.
(4) dUMP => dTMP. dUMP + 5,10-Methylenetetrahydrofolate <=> Dihydrofolate + dTMP (R02101, EC 2.1.1.45). Catalysed by dihydrofolate reductase / thymidylate synthase: 103499691.
(5) dTMP => dTDP. ATP + dTMP <=> ADP + dTDP (R02094, EC 2.7.4.9). Catalysed by dTMP kinase: 103494680.
(6) dTDP <=> dTTP. ATP + dTDP <=> ADP + dTTP (R02093, EC 2.7.4.6). Catalysed by nucleoside-diphosphate kinase: 103483100, 103484201, 103493101.

[Reaction sequence 3]
(1) IMP => Xanthosine 5'-phosphate. IMP + NAD+ + H2O <=> Xanthosine 5'-phosphate + NADH + H+ (R01130, EC 1.1.1.205). Catalysed by IMP dehydrogenase: 103489623.
(2) Xanthosine 5'-phosphate => GMP. ATP + Xanthosine 5'-phosphate + Ammonia <=> AMP + Diphosphate + GMP (R01230, EC 6.3.5.2). Catalysed by GMP synthase (glutamine-hydrolysing): 103482754. Alternatively: ATP + Xanthosine 5'-phosphate + L-Glutamine + H2O <=> AMP + Diphosphate + GMP + L-Glutamate (R01231, EC 6.3.5.2). Catalysed by GMP synthase (glutamine-hydrolysing): 103482754.
(3) GMP <=> GDP. ATP + GMP <=> ADP + GDP (R00332, EC 2.7.4.8). Catalysed by guanylate kinase: 103483755, 103483756, 103499542.
(4) GDP <=> GTP. ATP + GDP <=> ADP + GTP (R00330, EC 2.7.4.6). Catalysed by nucleoside-diphosphate kinase: 103483100, 103484201, 103493101.

[Reaction sequence 4]
(1) UMP <=> UDP. ATP + UMP <=> ADP + UDP (R00158, EC 2.7.4.14, 2.7.4.22). Catalysed by uridylate kinase: 103485265; UMP-CMP kinase: 103483424, 103483992, 103498986.
(2) UDP <=> UTP. ATP + UDP <=> ADP + UTP (R00156, EC 2.7.4.6). Catalysed by nucleoside-diphosphate kinase: 103483100, 103484201, 103493101.
(3) UTP => CTP. ATP + UTP + Ammonia <=> ADP + Orthophosphate + CTP (R00571, EC 6.3.4.2). Catalysed by CTP synthase: 103484227, 103489614, 103492773. Alternatively: ATP + UTP + L-Glutamine + H2O <=> ADP + Orthophosphate + CTP + L-Glutamate (R00573, EC 6.3.4.2). Catalysed by CTP synthase: 103484227, 103489614, 103492773.
(4) CTP <=> CDP. ATP + CDP <=> ADP + CTP (R00570, EC 2.7.4.6). Catalysed by nucleoside-diphosphate kinase: 103483100, 103484201, 103493101.

[Reaction sequence 5]
(1) IMP => N6-(1,2-Dicarboxyethyl)-AMP. GTP + IMP + L-Aspartate <=> GDP + Orthophosphate + N6-(1,2-Dicarboxyethyl)-AMP (R01135, EC 6.3.4.4). Catalysed by adenylosuccinate synthase: 103486156.
(2) N6-(1,2-Dicarboxyethyl)-AMP => AMP. N6-(1,2-Dicarboxyethyl)-AMP <=> Fumarate + AMP (R01083, EC 4.3.2.2). Catalysed by adenylosuccinate lyase: 103501418.
(3) AMP <=> ADP. ATP + AMP <=> 2 ADP (R00127, EC 2.7.4.3). Catalysed by adenylate kinase: 103484267, 103488737, 103489725, 103491775, 103496552, 103496638, 103502339; adenylate kinase: 103501927.
(4) ADP <=> ATP. ATP + NDP <=> ADP + Nucleoside triphosphate (R00331, EC 2.7.4.6). Catalysed by nucleoside-diphosphate kinase: 103483100, 103484201, 103493101.

[Reaction sequence 6 (genes listed for only part of it)]
(1) AMP => IMP. AMP + H2O <=> IMP + Ammonia (R00181, EC 3.5.4.6). Catalysed by AMP deaminase: 103502142.
(2) IMP => Inosine. IMP + H2O <=> Inosine + Orthophosphate (R01126, EC 3.1.3.5). Catalysed by 5'/3'-nucleotidase: 103483713, 103490041.
(3) From the substrate of step 1: AMP => Adenosine. AMP + H2O <=> Adenosine + Orthophosphate (R00183, EC 3.1.3.5). Catalysed by 5'/3'-nucleotidase: 103483713, 103490041.
(4) Adenosine => Inosine. Reaction R01560. No gene is listed for this step.
(5) Inosine <=> Hypoxanthine. Reaction R01863. No gene is listed for this step.
(6) Hypoxanthine => Xanthine. Hypoxanthine + NAD+ + H2O <=> Xanthine + NADH + H+ (R01768, EC 1.17.1.4). Catalysed by xanthine dehydrogenase/oxidase: 103492036. Alternatively: Hypoxanthine + Oxygen + H2O <=> Xanthine + Hydrogen peroxide (R01769, EC 1.17.3.2). Catalysed by xanthine dehydrogenase/oxidase: 103492036.
(7) Xanthine => Urate. Xanthine + NAD+ + H2O <=> Urate + NADH + H+ (R02103, EC 1.17.1.4). Catalysed by xanthine dehydrogenase/oxidase: 103492036. Alternatively: Xanthine + H2O + Oxygen <=> Urate + Hydrogen peroxide (R02107, EC 1.17.3.2). Catalysed by xanthine dehydrogenase/oxidase: 103492036.

[Further reactions]
  GMP => Guanosine. GMP + H2O <=> Guanosine + Orthophosphate (R01227, EC 3.1.3.5). Catalysed by 5'/3'-nucleotidase: 103483713, 103490041.
  ADP => AMP. ADP + H2O <=> AMP + Orthophosphate (R00122, EC 3.6.1.5). Catalysed by apyrase: 103485786; apyrase: 103485970.
  Adenine <=> AMP. AMP + Diphosphate <=> Adenine + 5-Phospho-alpha-D-ribose 1-diphosphate (R00190, EC 2.4.2.7). Catalysed by adenine phosphoribosyltransferase: 103482635, 103487844, 103488321, 103490907.
  Hypoxanthine => IMP. IMP + Diphosphate <=> Hypoxanthine + 5-Phospho-alpha-D-ribose 1-diphosphate (R01132, EC 2.4.2.8). Catalysed by hypoxanthine phosphoribosyltransferase: 103496579.
  GDP => GMP. GDP + H2O <=> GMP + Orthophosphate (R00328, EC 3.6.1.5). Catalysed by apyrase: 103485786; apyrase: 103485970.
  dGMP => Deoxyguanosine. dGMP + H2O <=> Deoxyguanosine + Orthophosphate (R01968, EC 3.1.3.5, 3.1.3.89). Catalysed by 5'/3'-nucleotidase: 103483713, 103490041; 5'-deoxynucleotidase: 103493441, 103496922.
  Guanine => GMP. GMP + Diphosphate <=> Guanine + 5-Phospho-alpha-D-ribose 1-diphosphate (R01229, EC 2.4.2.8). Catalysed by hypoxanthine phosphoribosyltransferase: 103496579.
  dGMP <=> dGDP. ATP + dGMP <=> ADP + dGDP (R02090, EC 2.7.4.8). Catalysed by guanylate kinase: 103483755, 103483756, 103499542.
  CDP => CMP. CDP + H2O <=> CMP + Orthophosphate (R00514, EC 3.6.1.5). Catalysed by apyrase: 103485786; apyrase: 103485970.
  Uracil => UMP. UMP + Diphosphate <=> Uracil + 5-Phospho-alpha-D-ribose 1-diphosphate (R00966, EC 2.4.2.9). Catalysed by uracil phosphoribosyltransferase: 103490577.
  UMP => Uridine. UMP + H2O <=> Uridine + Orthophosphate (R00963, EC 3.1.3.5). Catalysed by 5'/3'-nucleotidase: 103483713, 103490041.
  Uridine => UMP. ATP + Uridine <=> ADP + UMP (R00964, EC 2.7.1.48). Catalysed by uridine kinase: 103489217, 103490174, 103494085, 103500150.
  Uridine => UMP. GTP + Uridine <=> GDP + UMP (R00968, EC 2.7.1.48). Catalysed by uridine kinase: 103489217, 103490174, 103494085, 103500150.
  Uridine => Uracil. Uridine + H2O <=> Uracil + D-Ribose (R01080, EC 3.2.2.3). Catalysed by uridine nucleosidase: 103496983, 103500890.
  CMP => Cytidine. CMP + H2O <=> Cytidine + Orthophosphate (R00511, EC 3.1.3.5, 3.1.3.91). Catalysed by 5'/3'-nucleotidase: 103483713, 103490041; 7-methylguanosine nucleotidase: 103489365.
  Cytidine => CMP. ATP + Cytidine <=> ADP + CMP (R00513, EC 2.7.1.48). Catalysed by uridine kinase: 103489217, 103490174, 103494085, 103500150.
  CMP <=> CDP. ATP + CMP <=> ADP + CDP (R00512, EC 2.7.4.14). Catalysed by UMP-CMP kinase: 103483424, 103483992, 103498986.
  Cytidine => CMP. GTP + Cytidine <=> GDP + CMP (R00517, EC 2.7.1.48). Catalysed by uridine kinase: 103489217, 103490174, 103494085, 103500150.
  Cytidine => Uridine. Cytidine + H2O <=> Uridine + Ammonia (R01878, EC 3.5.4.5). Catalysed by cytidine deaminase: 103492314.
  dCTP => dCMP. dCTP + H2O <=> dCMP + Diphosphate (R01668, EC 3.6.1.12). Catalysed by dCTP diphosphatase: 103483579, 103494015, 103494554, 103497635.
  dCMP => dUMP. dCMP + H2O <=> dUMP + Ammonia (R01663, EC 3.5.4.12). Catalysed by dCMP deaminase: 103484432.
  dUMP => dUDP. ATP + dUMP <=> ADP + dUDP (R02098, EC 2.7.4.9). Catalysed by dTMP kinase: 103494680.
  dUMP => Deoxyuridine. dUMP + H2O <=> Deoxyuridine + Orthophosphate (R02102, EC 3.1.3.5, 3.1.3.89). Catalysed by 5'/3'-nucleotidase: 103483713, 103490041; 5'-deoxynucleotidase: 103493441, 103496922.
  Deoxyuridine => dUMP. ATP + Deoxyuridine <=> ADP + dUMP (R02099, EC 2.7.1.21). Catalysed by thymidine kinase: 103501719, 103502126.
  dCMP => Deoxycytidine. dCMP + H2O <=> Deoxycytidine + Orthophosphate (R01664, EC 3.1.3.5, 3.1.3.89). Catalysed by 5'/3'-nucleotidase: 103483713, 103490041; 5'-deoxynucleotidase: 103493441, 103496922.
  dCMP <=> dCDP. ATP + dCMP <=> ADP + dCDP (R01665, EC 2.7.4.14). Catalysed by UMP-CMP kinase: 103483424, 103483992, 103498986.
  Deoxycytidine => Deoxyuridine. Deoxycytidine + H2O <=> Deoxyuridine + Ammonia (R02485, EC 3.5.4.5). Catalysed by cytidine deaminase: 103492314.
  dTMP => Thymidine. dTMP + H2O <=> Thymidine + Orthophosphate (R01569, EC 3.1.3.5, 3.1.3.89). Catalysed by 5'/3'-nucleotidase: 103483713, 103490041; 5'-deoxynucleotidase: 103493441, 103496922.
  Thymidine => dTMP. ATP + Thymidine <=> ADP + dTMP (R01567, EC 2.7.1.21). Catalysed by thymidine kinase: 103501719, 103502126.
  dTDP => dTMP. dTDP + H2O <=> dTMP + Orthophosphate (R02092, EC 3.6.1.5). Catalysed by apyrase: 103485786; apyrase: 103485970.
  dTTP => dTDP. dTTP + H2O <=> dTDP + Orthophosphate (R02095, EC 3.6.1.5). Catalysed by apyrase: 103485786; apyrase: 103485970.
  dTTP => dTMP. dTTP + H2O <=> dTMP + Diphosphate (R11323, EC 3.6.1.9). Catalysed by ectonucleotide pyrophosphatase/phosphodiesterase family member 1/3: 103498466.
  Adenosine <=> AMP. ATP + Adenosine <=> ADP + AMP (R00185, EC 2.7.1.20). Catalysed by adenosine kinase: 103486486, 103496434.
  Xanthine => Xanthosine 5'-phosphate. Xanthosine 5'-phosphate + Diphosphate <=> Xanthine + 5-Phospho-alpha-D-ribose 1-diphosphate (R02142, EC 2.4.2.8). Catalysed by hypoxanthine phosphoribosyltransferase: 103496579.
  Xanthosine 5'-phosphate => Xanthosine. Xanthosine 5'-phosphate + H2O <=> Xanthosine + Orthophosphate (R02719, EC 3.1.3.5). Catalysed by 5'/3'-nucleotidase: 103483713, 103490041.
  ATP => ADP. ATP + H2O <=> ADP + Orthophosphate (R00086, EC 3.6.1.15, 3.6.1.5). Catalysed by apyrase: 103485786; nucleoside-triphosphatase: 103490648; apyrase: 103485970.
  ATP => AMP. ATP + H2O <=> AMP + Diphosphate (R00087, EC 3.6.1.9). Catalysed by ectonucleotide pyrophosphatase/phosphodiesterase family member 1/3: 103498466.
  GTP => GDP. GTP + H2O <=> GDP + Orthophosphate (R00335, EC 3.6.1.5). Catalysed by apyrase: 103485786; apyrase: 103485970.
  GTP => GMP. GTP + H2O <=> GMP + Diphosphate (R00426, EC 3.6.1.9). Catalysed by ectonucleotide pyrophosphatase/phosphodiesterase family member 1/3: 103498466.
  UTP => UDP. UTP + H2O <=> UDP + Orthophosphate (R00159, EC 3.6.1.5). Catalysed by apyrase: 103485786; apyrase: 103485970.
  UTP => UMP. UTP + H2O <=> UMP + Diphosphate (R00662, EC 3.6.1.9). Catalysed by ectonucleotide pyrophosphatase/phosphodiesterase family member 1/3: 103498466.
  CTP => CMP. CTP + H2O <=> CMP + Diphosphate (R00515, EC 3.6.1.9). Catalysed by ectonucleotide pyrophosphatase/phosphodiesterase family member 1/3: 103498466.
  CTP => CDP. CTP + H2O <=> CDP + Orthophosphate (R00569, EC 3.6.1.5). Catalysed by apyrase: 103485786; apyrase: 103485970.
  XTP => Xanthosine 5'-phosphate. XTP + H2O <=> Xanthosine 5'-phosphate + Diphosphate (R02720, EC 3.6.1.66). Catalysed by XTP/dITP diphosphohydrolase: 103483508.
  dIDP <=> dITP. ATP + dIDP <=> ADP + dITP (R03530, EC 2.7.4.6). Catalysed by nucleoside-diphosphate kinase: 103483100, 103484201, 103493101.
  dITP => 2'-Deoxyinosine 5'-phosphate. dITP + H2O <=> 2'-Deoxyinosine 5'-phosphate + Diphosphate (R03531, EC 3.6.1.66). Catalysed by XTP/dITP diphosphohydrolase: 103483508.
  2'-Deoxyinosine 5'-phosphate => Deoxyinosine. 2'-Deoxyinosine 5'-phosphate + H2O <=> Deoxyinosine + Orthophosphate (R12958, EC 3.1.3.5, 3.1.3.89). Catalysed by 5'/3'-nucleotidase: 103483713, 103490041; 5'-deoxynucleotidase: 103493441, 103496922.
  ITP => IDP. ITP + H2O <=> IDP + Orthophosphate (R00719, EC 3.6.1.5). Catalysed by apyrase: 103485786; apyrase: 103485970.
  IDP <=> ITP. ATP + IDP <=> ADP + ITP (R00722, EC 2.7.4.6). Catalysed by nucleoside-diphosphate kinase: 103483100, 103484201, 103493101.
  IDP => IMP. IDP + H2O <=> IMP + Orthophosphate (R00961, EC 3.6.1.5). Catalysed by apyrase: 103485786; apyrase: 103485970.
  dAMP <=> dADP. ATP + dAMP <=> ADP + dADP (R01547, EC 2.7.4.3). Catalysed by adenylate kinase: 103484267, 103488737, 103489725, 103491775, 103496552, 103496638, 103502339; adenylate kinase: 103501927.
  dAMP => Deoxyadenosine. dAMP + H2O <=> Deoxyadenosine + Orthophosphate (R02088, EC 3.1.3.5, 3.1.3.89). Catalysed by 5'/3'-nucleotidase: 103483713, 103490041; 5'-deoxynucleotidase: 103493441, 103496922.

The pathway described above: Nucleotide metabolism - Cucumis melo (muskmelon)
KEGG pathway cmo01232
Class: Pathway map

[Modules complete in this genome]
  Adenine ribonucleotide biosynthesis, IMP => ADP,ATP (M00049)
  Guanine ribonucleotide biosynthesis, IMP => GDP,GTP (M00050)
  Pyrimidine ribonucleotide biosynthesis, UMP => UDP/UTP,CDP/CTP (M00052)
  Deoxyribonucleotide biosynthesis, ADP/GDP/CDP/UDP => dATP/dGTP/dCTP/dUTP (M00053)
  Pyrimidine deoxyribonucleotide biosynthesis, UDP => dTTP (M00938)
